One subsystem of EMBL GEMs Klebsiella oxytoca CAV1374, a genome-scale metabolic model of Klebsiella oxytoca CAV1374: 72 reactions and 81 genes.
The model file names no subsystems; reactions are grouped by the subsystem or pathway that their identifiers have in BiGG, VMH, KEGG or MetaCyc, so a group may be only a fragment of its pathway.

- Arsenate + 2 Reduced glutathione → Arsenite + Oxidized glutathione + H2O in the cytosol. Arsenate reductase (EC 1.20.4.1), encoded by WP_004853095.1 or (WP_004849875.1 and WP_032751161.1).
- Calcium [cytosol] + H+ [periplasm] → H+ [cytosol] + Calcium [periplasm]. Calcium (Ca+2) transport out via proton antiport (periplasm), encoded by WP_004121802.1.
- Calcium [cytosol] + Sodium [periplasm] ⇌ Sodium [cytosol] + Calcium [periplasm]. Calcium / sodium antiporter (1:1), encoded by WP_004854581.1.
- H+ [cytosol] + 2 Chloride [periplasm] → 2 Chloride [cytosol] + H+ [periplasm]. Chloride transport out via proton antiport (2:1) (periplasm), encoded by WP_014227991.1 or WP_047723739.1.
- 4 Cu+ + 4 H+ + O2 → 4 Cu2+ + 2 H2O in the periplasm. Cuprous Oxidase (Cu+1) (EC 1.16.3), encoded by WP_047724449.1.
- Cu2+ [periplasm] → Cu2+ [cytosol]. Copper transport in via permease (no H+), encoded by WP_025105919.1.
- ATP [cytosol] + Cu2+ [cytosol] + H2O [cytosol] → ADP [cytosol] + H+ [cytosol] + Phosphate [cytosol] + Cu2+ [periplasm]. Copper (Cu+2) ABC transporter (periplasm) (EC 3.6.3.4), encoded by WP_032751584.1.
- Hydrogen cyanide + Thiosulfate → H+ + Sulfite + Thiocyanate in the periplasm. Cyanide sulfurtransferase (periplasmic) (EC 2.8.1.1), encoded by WP_014229028.1 or WP_047725080.1.
- Enterochelin + 3 H2O → 3 2,3-dihydroxybenzoylserine + 3 H+ in the cytosol. Enterochelin Esterase (EC 3.1.1), encoded by WP_032748633.1.
- Reduced FMN + Isethionic acid + O2 → FMN + Glycolaldehyde + H+ + H2O + Sulfite in the cytosol. FMNH2-dependent monooxygenase (EC 1.14.14.5), encoded by WP_014226611.1.
- Reduced FMN + Methanesulfonate + O2 → Formaldehyde + FMN + H+ + H2O + Sulfite in the cytosol. FMNH2-dependent monooxygenase (methanesulfonate) (EC 1.14.14.5), encoded by WP_014226611.1.
- Ethanesulfonate + Reduced FMN + O2 → Acetaldehyde + FMN + H+ + H2O + Sulfite in the cytosol. FMNH2-dependent monooxygenase (ethanesulfonate), encoded by WP_014226611.1.
- Butanesulfonate + Reduced FMN + O2 → Butanal + FMN + H+ + H2O + Sulfite in the cytosol. FMNH2-dependent monooxygenase (butanesulfonate) (EC 1.14.14.5), encoded by WP_014226611.1.
- Reduced FMN + O2 + Sulfoacetate → FMN + Glyoxylate + H+ + H2O + Sulfite in the cytosol. FMNH2-dependent monooxygenase (sulfoacetate), encoded by WP_014226611.1.
- ATP [cytosol] + H2O [cytosol] + Ferric 2,3-dihydroxybenzoylserine [periplasm] → ADP [cytosol] + Ferric 2,3-dihydroxybenzoylserine [cytosol] + H+ [cytosol] + Phosphate [cytosol]. Ferric 2,3-dihydroxybenzoylserine transport via ABC system (periplasm), encoded by WP_009653197.1 and WP_014228353.1 and WP_014837773.1 and WP_032748644.1.
- Ferric 2,3-dihydroxybenzoylserine → 2,3-dihydroxybenzoylserine + Fe3+ in the cytosol. Release of Fe(III) from ferric 2,3-dihydroxybenzoylserine, no gene assigned.
- ATP [cytosol] + H2O [cytosol] + Fe-enterobactin [periplasm] → ADP [cytosol] + Fe-enterobactin [cytosol] + H+ [cytosol] + Phosphate [cytosol]. Fe-enterobactin transport via ABC system (periplasm) (EC 3.6.3.34), encoded by WP_009653197.1 and WP_014228353.1 and WP_014837773.1 and WP_032748644.1.
- Fe-enterobactin + 3 H2O → 3 2,3-dihydroxybenzoylserine + Fe3+ + 3 H+ in the cytosol. Enterochelin Esterase (Fe containing), encoded by WP_032748633.1.
- Enterochelin [periplasm] + H+ [periplasm] → H+ [cytosol] + Enterochelin [extracellular space]. Enterochelin transport (secretion periplasm), encoded by WP_004127017.1 or WP_004854252.1.
- ATP [cytosol] + H2O [cytosol] + Ferroxamine [periplasm] → ADP [cytosol] + Ferroxamine [cytosol] + H+ [cytosol] + Phosphate [cytosol]. Ferroxamine transport via ABC system (periplasm), encoded by WP_004098728.1 and WP_014227987.1 and WP_047724406.1.
- FADH2 + 2 Ferroxamine → FAD + 2 Fe2+ + 2 Ferroxamine minus Fe(3) + 2 H+ in the cytosol. Ferroxamine reductase, encoded by WP_014227823.1.
- Fe2+ [cytosol] + H+ [periplasm] → H+ [cytosol] + Fe2+ [periplasm]. Iron (Fe+2) transport out via proton antiport (periplasm), encoded by WP_014227425.1.
- ATP [cytosol] + H2O [cytosol] + Fe2+ [periplasm] → ADP [cytosol] + Fe2+ [cytosol] + H+ [cytosol] + Phosphate [cytosol]. Iron (II) transport via ABC system (periplasm), encoded by WP_014228208.1 or WP_032751986.1.
- Fe2+ [periplasm] + H+ [periplasm] → Fe2+ [cytosol] + H+ [cytosol]. Iron (II) transport in via proton symport (periplasm), encoded by WP_004852949.1.
- Fe2+ [periplasm] → Fe2+ [cytosol]. Iron (+2) transport in via permease (no H+), encoded by WP_025105919.1.
- 4 Fe2+ + 4 H+ + O2 → 4 Fe3+ + 2 H2O in the periplasm. Ferroxidase (EC 1.16.3.1), encoded by WP_047724449.1.
- Ferroxamine minus Fe(3) [cytosol] + H+ [periplasm] → H+ [cytosol] + Ferroxamine minus Fe(3) [periplasm]. Ferroxamine (minus Fe3) secretion (to periplasm), no gene assigned.
- Ferroxamine minus Fe(3) [periplasm] + H+ [periplasm] → H+ [cytosol] + Ferroxamine minus Fe(3) [extracellular space]. Ferroxamine (minus Fe3) secretion (to extracellular), no gene assigned.
- 2 Ferroxamine + Reduced FMN → 2 Fe2+ + 2 Ferroxamine minus Fe(3) + FMN + 2 H+ in the cytosol. Ferroxamine reductase, encoded by WP_014227823.1.
- 2 Ferroxamine + Reduced riboflavin → 2 Fe2+ + 2 Ferroxamine minus Fe(3) + 2 H+ + Riboflavin in the cytosol. Ferroxamine reductase, encoded by WP_014227823.1.
- ATP [cytosol] + H2O [cytosol] + Hg2+ [cytosol] → ADP [cytosol] + H+ [cytosol] + Phosphate [cytosol] + Hg2+ [periplasm]. Mercury (Hg+2) ABC transporter (periplasm), encoded by WP_032751584.1.
- Hg2+ [cytosol] + H+ [periplasm] → H+ [cytosol] + Hg2+ [periplasm]. Mercury (Hg+2) transport out via proton antiport (periplasm), encoded by WP_014227425.1.
- Magnesium [periplasm] → Magnesium [cytosol]. Magnesium (+2) transport in via diffusion, encoded by WP_004097564.1.
- ATP [cytosol] + H2O [cytosol] + Magnesium [periplasm] → ADP [cytosol] + H+ [cytosol] + Magnesium [cytosol] + Phosphate [cytosol]. Magnesium (Mg+2) ABC transporter (ubtake, periplasm) (EC 3.6.3.2), encoded by WP_014230209.1 or WP_025107119.1 or WP_032747673.1 or WP_032748592.1 or WP_047723875.1.
- ATP [cytosol] + H2O [cytosol] + Molybdate [periplasm] → ADP [cytosol] + H+ [cytosol] + Molybdate [cytosol] + Phosphate [cytosol]. Molybdate transport via ABC system (periplasm) (EC 3.6.3.29), encoded by (WP_047724232.1 and WP_047724233.1 and WP_047724234.1) or (WP_004123378.1 and WP_004126718.1 and WP_004853015.1 and WP_047723141.1) or (WP_004123378.1 and WP_004853015.1 and WP_014230322.1 and WP_047723141.1).
- Nitrous oxide [periplasm] ⇌ Nitrous oxide [cytosol]. Nitrious oxide transport (diffusion), spontaneous (no gene).
- 2 Sodium [cytosol] + 3 H+ [periplasm] → 3 H+ [cytosol] + 2 Sodium [periplasm]. Sodium proton antiporter (H:NA is 1.5) (periplasm), encoded by WP_025106151.1.
- Sodium [cytosol] + 2 H+ [periplasm] → 2 H+ [cytosol] + Sodium [periplasm]. Sodium proton antiporter (H:NA is 2) (periplasm), encoded by WP_032747878.1.
- Sodium [cytosol] + H+ [periplasm] → H+ [cytosol] + Sodium [periplasm]. Sodium transport out via proton antiport (cytoplasm to periplasm), encoded by WP_004121802.1 or WP_004851981.1 or WP_009652859.1 or WP_032748874.1.
- Ammonium [periplasm] ⇌ Ammonium [cytosol]. Ammonia reversible transport (periplasm), encoded by WP_004848284.1 (can also be spontaneous).
- Nitric oxide [periplasm] ⇌ Nitric oxide [cytosol]. NO transport (diffusion), spontaneous (no gene).
- O2 [periplasm] ⇌ O2 [cytosol]. O2 transport via diffusion (periplasm), spontaneous (no gene).
- H+ [periplasm] + Phosphate [periplasm] ⇌ H+ [cytosol] + Phosphate [cytosol]. Phosphate reversible transport via symport (periplasm), encoded by WP_014227140.1.
- ATP [cytosol] + H2O [cytosol] + Phosphate [periplasm] → ADP [cytosol] + H+ [cytosol] + 2 Phosphate [cytosol]. Phosphate transport via ABC system (uptake, periplasm) (EC 3.6.3.27), encoded by pstC [WP_004107261_1] and WP_004127017.1 and WP_004855746.1 and WP_004855748.1.
- ATP [cytosol] + H2O [cytosol] + Salmochelin-S4-Fe-III [periplasm] → ADP [cytosol] + H+ [cytosol] + Phosphate [cytosol] + Salmochelin-S4-Fe-III [cytosol]. Salmochelin S4 Fe III transport via ABC system periplasm, encoded by (WP_004098709.1 and WP_009653197.1 and WP_047724413.1 and WP_047724416.1) or (WP_009653197.1 and WP_014228353.1 and WP_014837773.1 and WP_032748644.1).
- Reduced riboflavin + 2 Salmochelin-S4-Fe-III → 2 Fe2+ + 2 H+ + Riboflavin + 2 Salmochelin-S4 in the cytosol. Salmochelin S4 Fe III reduction Fe III unloading, no gene assigned.
- H+ [periplasm] + Salmochelin-S4 [periplasm] → H+ [cytosol] + Salmochelin-S4 [extracellular space]. Salmochelin S4 transport secretion periplasm, no gene assigned.
- H+ [periplasm] + Sulfate [periplasm] → H+ [cytosol] + Sulfate [cytosol]. Sulfate transport in via proton symport (periplasm to cytoplasm), encoded by WP_071846095.1.
- ATP [cytosol] + H2O [cytosol] + Sulfate [periplasm] → ADP [cytosol] + H+ [cytosol] + Phosphate [cytosol] + Sulfate [cytosol]. Sulfate transport via ABC system (periplasm) (EC 3.6.3.25), encoded by (WP_047724232.1 and WP_047724233.1 and WP_047724234.1) or (WP_004123378.1 and WP_004126718.1 and WP_004853015.1 and WP_047723141.1) or (WP_004123378.1 and WP_004853015.1 and WP_014230322.1 and WP_047723141.1).
- ATP [cytosol] + H2O [cytosol] + Thiosulfate [periplasm] → ADP [cytosol] + H+ [cytosol] + Phosphate [cytosol] + Thiosulfate [cytosol]. Thiosulfate transport via ABC system (periplasm) (EC 3.6.3.25), encoded by (WP_004123378.1 and WP_004126718.1 and WP_004853015.1 and WP_047723141.1) or (WP_004123378.1 and WP_004853015.1 and WP_014230322.1 and WP_047723141.1).
- ATP [cytosol] + Cadmium [cytosol] + H2O [cytosol] → ADP [cytosol] + H+ [cytosol] + Phosphate [cytosol] + Cadmium [periplasm]. Cadmium (Cd+2) ABC transporter (periplasm) (EC 3.6.3.46), encoded by WP_032751584.1.
- Cadmium [periplasm] → Cadmium [cytosol]. Cadmium (+2) transport in via permease (no H+), encoded by WP_025105919.1.
- Cadmium [cytosol] + H+ [periplasm] → H+ [cytosol] + Cadmium [periplasm]. Cadmium (Cd+2) transport out via proton antiport (periplasm), encoded by WP_014227425.1 or WP_032748784.1.
- ATP [cytosol] + Co2+ [cytosol] + H2O [cytosol] → ADP [cytosol] + H+ [cytosol] + Phosphate [cytosol] + Co2+ [periplasm]. Cobalt (Co+2) ABC transporter (periplasm), encoded by WP_032751584.1.
- Co2+ [periplasm] → Co2+ [cytosol]. Cobalt transport in via permease (no H+), encoded by WP_004097564.1 or WP_025105919.1.
- Co2+ [cytosol] + H+ [periplasm] → H+ [cytosol] + Co2+ [periplasm]. Cobalt (Co+2) transport out via proton antiport (periplasm), encoded by WP_014227425.1 or WP_032748784.1.
- ATP [cytosol] + H2O [cytosol] + Potassium [periplasm] → ADP [cytosol] + H+ [cytosol] + Potassium [cytosol] + Phosphate [cytosol]. Potassium ABC transporter (periplasm) (EC 3.6.3.12), encoded by WP_004848888.1 and WP_025106377.1 and WP_047724241.1.
- Potassium [cytosol] + H+ [periplasm] → H+ [cytosol] + Potassium [periplasm]. Potassium transport out via proton antiport (periplasm), encoded by WP_004121802.1 or WP_009652859.1 or WP_032748874.1 or WP_032751529.1 or WP_047724298.1 or WP_047724522.1.
- H+ [periplasm] + Potassium [periplasm] → H+ [cytosol] + Potassium [cytosol]. Potassium transport in via proton symport (periplasm), encoded by WP_014227355.1 or (WP_004125888.1 and WP_004850183.1) or (WP_004097624.1 and WP_004125888.1 and WP_004850183.1).
- Mn2+ [cytosol] + H+ [periplasm] → H+ [cytosol] + Mn2+ [periplasm]. Manganese (Mn+2) transport out via proton antiport (periplasm), encoded by WP_014227425.1 or WP_032748784.1.
- Mn2+ [periplasm] → Mn2+ [cytosol]. Manganese transport in via permease (no H+), encoded by WP_025105919.1.
- ATP [cytosol] + H2O [cytosol] + Mn2+ [periplasm] → ADP [cytosol] + H+ [cytosol] + Mn2+ [cytosol] + Phosphate [cytosol]. Manganese Mn2 transport via ABC system periplasm (EC 3.6.3.35), encoded by WP_014226544.1 and WP_014226546.1 and WP_047723016.1 and WP_047723017.1.
- ATP [cytosol] + H2O [cytosol] + Nickel [cytosol] → ADP [cytosol] + H+ [cytosol] + Phosphate [cytosol] + Nickel [periplasm]. Nickle (Ni+2) ABC transporter (periplasm) (EC 3.6.3.24), encoded by WP_032751584.1.
- Nickel [periplasm] → Nickel [cytosol]. Nickel (+2) transport in via permease (no H+), encoded by WP_004097564.1.
- Nickel [cytosol] + H+ [periplasm] → H+ [cytosol] + Nickel [periplasm]. Nickle (Ni+2) transport out via proton antiport (periplasm), encoded by WP_014227425.1 or WP_032748784.1.
- ATP [cytosol] + H2O [cytosol] + Nickel [periplasm] → ADP [cytosol] + H+ [cytosol] + Nickel [cytosol] + Phosphate [cytosol]. Nickel transport via ABC system (uptake, periplasm) (EC 3.6.3.24), encoded by WP_032747673.1 or WP_047723875.1 or (WP_004855132.1 and WP_032751597.1 and WP_047722842.1 and WP_047722843.1 and WP_047722844.1).
- H+ [periplasm] + Nitrite [periplasm] ⇌ H+ [cytosol] + Nitrite [cytosol]. Nitrite transport in via proton symport, reversible (periplasm), encoded by WP_032751537.1.
- Nitrite [cytosol] + Nitrate [periplasm] → Nitrate [cytosol] + Nitrite [periplasm]. Nitrate transport in via nitrite antiport (periplasm), encoded by WP_032749179.1.
- ATP [cytosol] + H2O [cytosol] + Zinc [cytosol] → ADP [cytosol] + H+ [cytosol] + Phosphate [cytosol] + Zinc [periplasm]. Zinc (Zn+2) ABC transporter, efflux (periplasm) (EC 3.6.3.5), encoded by WP_032751584.1.
- Zinc [periplasm] → Zinc [cytosol]. Zinc transport in via permease (no H+), encoded by WP_025105919.1.
- Zinc [cytosol] + H+ [periplasm] → H+ [cytosol] + Zinc [periplasm]. Zinc (Zn+2) transport out via proton antiport (periplasm), encoded by WP_014227425.1 or WP_032748784.1.
- ATP [cytosol] + H2O [cytosol] + Zinc [periplasm] → ADP [cytosol] + H+ [cytosol] + Phosphate [cytosol] + Zinc [cytosol]. Zinc (Zn+2) transport via ABC system (periplasm) (EC 3.6.3.5), encoded by WP_004852123.1 and WP_014229853.1 and WP_014229854.1.

Subsystem: Inorganic Ion Transport and Metabolism